Lactobacillus paracasei subsp. paracasei Lpp229 (Tjmoutinho/Lactobacillus): Pyruvate metabolism
Organism: Lacticaseibacillus paracasei subsp. paracasei Lpp229
11 reactions and 21 genes.
The model file names no subsystems; reactions are grouped by the subsystem or pathway that their identifiers have in BiGG, VMH, KEGG or MetaCyc, so a group may be only a fragment of its pathway.

- 2 Cytochrome c3+ + D-Lactate <=> Pyruvate + 2 H+ + 2 Cytochrome c2+ in the cytosol. (R)-Lactate:ferricytochrome-c 2-oxidoreductase (EC 1.1.2.4), encoded by 1256197_._3_._peg_._2277 or 1256197_._3_._peg_._38.
- O2 + Phosphate + Pyruvate + H+ => CO2 + H2O2 + Acetylphosphate in the cytosol. Pyruvate:oxygen 2-oxidoreductase (phosphorylating) (EC 1.2.3.3), encoded by 1256197_._3_._peg_._1737 or 1256197_._3_._peg_._1774.
- NAD + D-Lactate <=> NADH + Pyruvate + H+ in the cytosol. (R)-Lactate:NAD+ oxidoreductase (EC 1.1.1.28), encoded by (1256197_._3_._peg_._2277 or 1256197_._3_._peg_._38) or (1256197_._3_._peg_._2277 or 1256197_._3_._peg_._38).
- 2 Cytochrome c3+ + L-Lactate <=> Pyruvate + 2 H+ + 2 Cytochrome c2+ in the cytosol. (S)-Lactate:ferricytochrome-c 2-oxidoreductase (EC 1.1.2.3), encoded by 1256197_._3_._peg_._1241 or 1256197_._3_._peg_._1670 or 1256197_._3_._peg_._2452 or 1256197_._3_._peg_._2637.
- ATP + Phosphate + Pyruvate <=> PPi + AMP + Phosphoenolpyruvate + 2 H+ in the cytosol. ATP:pyruvate,phosphate phosphotransferase (EC 2.7.9.1), encoded by 1256197_._3_._peg_._847.
- Acetyl-CoA + Formate <=> CoA + Pyruvate in the cytosol. Acetyl-CoA:formate C-acetyltransferase (EC 2.3.1.54), encoded by 1256197_._3_._peg_._1427 or 1256197_._3_._peg_._1425.
- Oxaloacetate + H+ => CO2 + Pyruvate in the cytosol. oxaloacetate carboxy-lyase (pyruvate-forming) (EC 1.1.1.38, 1.1.1.40, 4.1.1.112), encoded by 1256197_._3_._peg_._619 or 1256197_._3_._peg_._627 or 1256197_._3_._peg_._626 or 1256197_._3_._peg_._2467.
- H2O + NAD + L-Lactaldehyde <=> NADH + 2 H+ + L-Lactate in the cytosol. (S)-lactaldehyde:NAD+ oxidoreductase (EC 1.2.1.-, 1.2.1.21, 1.2.1.22), encoded by 1256197_._3_._peg_._2131 or 1256197_._3_._peg_._706.
- L-Lactate <=> Formate + Acetaldehyde in the cytosol. (S)-lactate acetaldehyde-lyase (formate-forming) (EC 4.1.2.36), encoded by 1256197_._3_._peg_._238 or 1256197_._3_._peg_._9.
- NAD + L-Malate => NADH + CO2 + Pyruvate in the cytosol. (S)-malate:NAD+ oxidoreductase (decarboxylating) (EC 1.1.1.38, 1.1.1.39), encoded by 1256197_._3_._peg_._885.
- NADP + L-Malate => NADPH + CO2 + Pyruvate in the cytosol. (S)-Malate:NADP+ oxidoreductase(oxaloacetate-decarboxylating) (EC 1.1.1.40), encoded by 1256197_._3_._peg_._2545.

Genes: 1256197_._3_._peg_._1737, 1256197_._3_._peg_._1774, 1256197_._3_._peg_._2277, 1256197_._3_._peg_._38, 1256197_._3_._peg_._619, 1256197_._3_._peg_._627, 1256197_._3_._peg_._626, 1256197_._3_._peg_._2467, 1256197_._3_._peg_._1241, 1256197_._3_._peg_._1670, 1256197_._3_._peg_._2452, 1256197_._3_._peg_._2637, 1256197_._3_._peg_._2131, 1256197_._3_._peg_._706, 1256197_._3_._peg_._847, 1256197_._3_._peg_._885, 1256197_._3_._peg_._2545, 1256197_._3_._peg_._238, 1256197_._3_._peg_._9, 1256197_._3_._peg_._1427, 1256197_._3_._peg_._1425